One subsystem of Path2Models BMID000000140460, a genome-scale metabolic model of Mycobacterium abscessus (strain ATCC 19977 / DSM 44196): 48 reactions and 57 genes.
The model assigns no subsystems; reactions are grouped by the KEGG pathway of their KEGG reaction, so a group may be only a fragment of its pathway. Arrows are two-way because the pipeline did not curate directions.

reaction | equation | compartment | EC | gene rule | PMID
Hexadecanoyl-[acyl-carrier protein]:malonyl-CoA C-acyltransferase(decarboxylating, oxoacyl- and enoyl-reducing) | H(+) + NADH(2-) + trans-Hexadec-2-enoyl-[acp] <-> NAD(+) + palmitoyl-[acyl-carrier protein] | intracellular | 1.3.1.9, 2.3.1.86 | MAB_RS20290 [MAB_4001c] or MAB_RS07795 [MAB_1512] | -
R07762 | CO(2) + 3-Oxostearoyl-[acp] + holo-[acyl-carrier protein] <-> carboxyacetyl-[acyl-carrier protein] + palmitoyl-[acyl-carrier protein] | intracellular | 2.3.1.179, 2.3.1.199, 2.3.1.41 | MAB_RS10380 [MAB_2028] or MAB_RS10390 [MAB_2030] or MAB_RS07795 [MAB_1512] | -
R08161 | 2 H2O + an oxidized electron acceptor + Hexadecenoyl-[acyl-carrier protein] <-> AH2 + dioxygen + palmitoyl-[acyl-carrier protein] | intracellular | 1.14.19.2 | MAB_RS03955 [MAB_0754c] or MAB_RS06430 [MAB_1237] or MAB_RS11010 [MAB_2157] or MAB_RS12980 [MAB_2550c] or MAB_RS17010 [MAB_3354] or MAB_RS22310 [MAB_4403c] | -
Acyl-[acyl-carrier-protein],hydrogen-donor:oxygen oxidoreductase | Oleoyl-[acyl-carrier protein] + 2 H2O + an oxidized electron acceptor <-> Octadecanoyl-[acyl-carrier protein] + AH2 + dioxygen | intracellular | 1.14.19.2 | MAB_RS03955 [MAB_0754c] or MAB_RS06430 [MAB_1237] or MAB_RS11010 [MAB_2157] or MAB_RS12980 [MAB_2550c] or MAB_RS17010 [MAB_3354] or MAB_RS22310 [MAB_4403c] | -
R07765 | H(+) + NADH(2-) + (2E)-Octadecenoyl-[acp] <-> Octadecanoyl-[acyl-carrier protein] + NAD(+) | intracellular | 1.3.1.93 | MAB_RS07795 [MAB_1512] or MAB_RS20290 [MAB_4001c] | -
R08163 | stearate + holo-[acyl-carrier protein] <-> Octadecanoyl-[acyl-carrier protein] + H2O | intracellular | 3.1.2.14 | MAB_RS07795 [MAB_1512] | -
Tetradecanoyl-[acyl-carrier protein]:malonyl-CoA C-acyltransferase(decarboxylating, oxoacyl- and enoyl-reducing) | H(+) + NADH(2-) + trans-Tetradec-2-enoyl-[acp] <-> myristoyl-[acyl-carrier protein] + NAD(+) | intracellular | 1.3.1.9, 2.3.1.86 | MAB_RS20290 [MAB_4001c] or MAB_RS07795 [MAB_1512] | -
Tetradecanoyl-[acyl-carrier protein]:malonyl-[acyl-carrier-protein] C-acyltransferase (decarboxylating) | CO(2) + 3-oxopalmitoyl-[acyl-carrier protein] + holo-[acyl-carrier protein] <-> carboxyacetyl-[acyl-carrier protein] + myristoyl-[acyl-carrier protein] | intracellular | 2.3.1.179, 2.3.1.180, 2.3.1.41, 2.3.1.85, 2.3.1.86 | MAB_RS10380 [MAB_2028] or MAB_RS10390 [MAB_2030] or MAB_RS07795 [MAB_1512] | -
Acyl-[acyl-carrier-protein]:malonyl-[acyl-carrier-protein] C-acyltransferase (decarboxylating) | acetyl-[acyl-carrier protein] + carboxyacetyl-[acyl-carrier protein] <-> acetoacetyl-[acyl-carrier protein] + CO(2) + holo-[acyl-carrier protein] | intracellular | 2.3.1.179, 2.3.1.180, 2.3.1.41, 2.3.1.85, 2.3.1.86 | MAB_RS11060 [MAB_2167] or MAB_RS18130 [MAB_3574c] or MAB_RS07795 [MAB_1512] or MAB_RS10380 [MAB_2028] or MAB_RS10390 [MAB_2030] | -
acetyl-CoA:[acyl-carrier-protein] S-acetyltransferase | CoA + acetyl-[acyl-carrier protein] <-> acetyl-CoA(4-) + holo-[acyl-carrier protein] | intracellular | 2.3.1.179, 2.3.1.180, 2.3.1.38, 2.3.1.41, 2.3.1.85, 2.3.1.86 | MAB_RS11060 [MAB_2167] or MAB_RS18130 [MAB_3574c] or MAB_RS07795 [MAB_1512] | -
dodecanoyl-[acyl-carrier-protein]:malonyl-[acyl-carrier-protein] C-acyltransferase (decarboxylating) | CO(2) + 3-Oxotetradecanoyl-[acp] + holo-[acyl-carrier protein] <-> carboxyacetyl-[acyl-carrier protein] + a dodecanoyl-[acp] | intracellular | 2.3.1.179, 2.3.1.180, 2.3.1.41, 2.3.1.85, 2.3.1.86 | MAB_RS10380 [MAB_2028] or MAB_RS10390 [MAB_2030] or MAB_RS07795 [MAB_1512] | -
Dodecanoyl-[acyl-carrier protein]:malonyl-CoA C-acyltransferase(decarboxylating, oxoacyl- and enoyl-reducing) | H(+) + NADH(2-) + trans-Dodec-2-enoyl-[acp] <-> a dodecanoyl-[acp] + NAD(+) | intracellular | 1.3.1.9, 2.3.1.86 | MAB_RS20290 [MAB_4001c] or MAB_RS07795 [MAB_1512] | -
Dodecanoyl-[acyl-carrier protein]: malonyl-CoA C-acyltransferase(decarboxylating, oxoacyl- and enoyl-reducing and thioester-hydrolysing) | H(+) + trans-Dodec-2-enoyl-[acp] + NADPH <-> NADP(+) + a dodecanoyl-[acp] | intracellular | 1.3.1.10, 2.3.1.85 | MAB_RS07795 [MAB_1512] or MAB_RS20290 [MAB_4001c] | -
Dodecanoyl-[acyl-carrier-protein] hydrolase | H2O + a dodecanoyl-[acp] <-> H(+) + laurate + holo-[acyl-carrier protein] | intracellular | 3.1.2.14, 3.1.2.21 | - | -
Decanoyl-[acyl-carrier protein]:malonyl-[acyl-carrier-protein] C-acyltransferase (decarboxylating) | CO(2) + 3-Oxododecanoyl-[acp] + holo-[acyl-carrier protein] <-> decanoyl-[acyl-carrier protein] + carboxyacetyl-[acyl-carrier protein] | intracellular | 2.3.1.179, 2.3.1.180, 2.3.1.41, 2.3.1.85, 2.3.1.86 | MAB_RS10380 [MAB_2028] or MAB_RS10390 [MAB_2030] or MAB_RS07795 [MAB_1512] | -
Decanoyl-[acyl-carrier protein]:malonyl-CoA C-acyltransferase(decarboxylating, oxoacyl- and enoyl-reducing) | H(+) + NADH(2-) + trans-Dec-2-enoyl-[acp] <-> decanoyl-[acyl-carrier protein] + NAD(+) | intracellular | 1.3.1.9, 2.3.1.86 | MAB_RS20290 [MAB_4001c] or MAB_RS07795 [MAB_1512] | -
Decanoyl-[acyl-carrier protein]:malonyl-CoA C-acyltransferase(decarboxylating, oxoacyl- and enoyl-reducing and thioester-hydrolysing) | H(+) + trans-Dec-2-enoyl-[acp] + NADPH <-> decanoyl-[acyl-carrier protein] + NADP(+) | intracellular | 1.3.1.10, 2.3.1.85 | MAB_RS07795 [MAB_1512] or MAB_RS20290 [MAB_4001c] | -
R07763 | H(+) + 3-Oxostearoyl-[acp] + NADPH <-> 3-Hydroxyoctadecanoyl-[acp] + NADP(+) | intracellular | 1.1.1.100 | ipdF [MAB_0598] or fabG [MAB_0952] or MAB_RS10400 [MAB_2032] or MAB_RS21070 [MAB_4156c] or MAB_RS22505 [MAB_4443] or MAB_RS07795 [MAB_1512] | -
R07764 | H2O + (2E)-Octadecenoyl-[acp] <-> 3-Hydroxyoctadecanoyl-[acp] | intracellular | 4.2.1.134 | MAB_RS07795 [MAB_1512] | -
(3R)-3-Hydroxypalmitoyl-[acyl-carrier-protein]:NADP+ oxidoreductase | H(+) + 3-oxopalmitoyl-[acyl-carrier protein] + NADPH <-> (3R)-3-Hydroxypalmitoyl-[acyl-carrier protein] + NADP(+) | intracellular | 1.1.1.100, 2.3.1.85, 2.3.1.86 | ipdF [MAB_0598] or fabG [MAB_0952] or MAB_RS10400 [MAB_2032] or MAB_RS21070 [MAB_4156c] or MAB_RS22505 [MAB_4443] or MAB_RS07795 [MAB_1512] | -
(3R)-3-Hydroxypalmitoyl-[acyl-carrier-protein] hydro-lyase | H2O + trans-Hexadec-2-enoyl-[acp] <-> (3R)-3-Hydroxypalmitoyl-[acyl-carrier protein] | intracellular | 2.3.1.85, 2.3.1.86, 4.2.1.59, 4.2.1.61 | MAB_RS07795 [MAB_1512] | -
(3R)-3-Hydroxytetradecanoyl-[acyl-carrier-protein]:NADP+ oxidoreductase | H(+) + 3-Oxotetradecanoyl-[acp] + NADPH <-> (3R)-3-Hydroxytetradecanoyl-[acyl-carrier protein] + NADP(+) | intracellular | 1.1.1.100, 2.3.1.85, 2.3.1.86 | ipdF [MAB_0598] or fabG [MAB_0952] or MAB_RS10400 [MAB_2032] or MAB_RS21070 [MAB_4156c] or MAB_RS22505 [MAB_4443] or MAB_RS07795 [MAB_1512] | -
(3R)-3-Hydroxypalmitoyl-[acyl-carrier-protein] hydro-lyase | H2O + trans-Tetradec-2-enoyl-[acp] <-> (3R)-3-Hydroxytetradecanoyl-[acyl-carrier protein] | intracellular | 2.3.1.85, 2.3.1.86, 4.2.1.59, 4.2.1.61 | MAB_RS07795 [MAB_1512] | -
(3R)-3-Hydroxydodecanoyl-[acyl-carrier-protein]:NADP+ oxidoreductase | H(+) + 3-Oxododecanoyl-[acp] + NADPH <-> (R)-3-Hydroxydodecanoyl-[acp] + NADP(+) | intracellular | 1.1.1.100, 2.3.1.85, 2.3.1.86 | ipdF [MAB_0598] or fabG [MAB_0952] or MAB_RS10400 [MAB_2032] or MAB_RS21070 [MAB_4156c] or MAB_RS22505 [MAB_4443] or MAB_RS07795 [MAB_1512] | -
(3R)-3-Hydroxybutanoyl-[acyl-carrier-protein] hydro-lyase | H2O + trans-Dodec-2-enoyl-[acp] <-> (R)-3-Hydroxydodecanoyl-[acp] | intracellular | 2.3.1.85, 2.3.1.86, 4.2.1.58, 4.2.1.59, 4.2.1.60, 4.2.1.61 | MAB_RS07795 [MAB_1512] | -
(3R)-3-Hydroxydecanoyl-[acyl-carrier-protein]:NADP+ oxidoreductase | H(+) + 3-Oxodecanoyl-[acp] + NADPH <-> (3R)-3-Hydroxydecanoyl-[acyl-carrier protein] + NADP(+) | intracellular | 1.1.1.100, 2.3.1.85, 2.3.1.86 | ipdF [MAB_0598] or fabG [MAB_0952] or MAB_RS10400 [MAB_2032] or MAB_RS21070 [MAB_4156c] or MAB_RS22505 [MAB_4443] or MAB_RS07795 [MAB_1512] | -
(3R)-3-Hydroxybutanoyl-[acyl-carrier-protein] hydro-lyase | H2O + trans-Dec-2-enoyl-[acp] <-> (3R)-3-Hydroxydecanoyl-[acyl-carrier protein] | intracellular | 2.3.1.85, 2.3.1.86, 4.2.1.58, 4.2.1.59, 4.2.1.60, 4.2.1.61 | MAB_RS07795 [MAB_1512] | -
(3R)-3-Hydroxyoctanoyl-[acyl-carrier-protein]:NADP+ oxidoreductase | H(+) + 3-Oxooctanoyl-[acp] + NADPH <-> (3R)-3-Hydroxyoctanoyl-[acyl-carrier protein] + NADP(+) | intracellular | 1.1.1.100, 2.3.1.85, 2.3.1.86 | ipdF [MAB_0598] or fabG [MAB_0952] or MAB_RS10400 [MAB_2032] or MAB_RS21070 [MAB_4156c] or MAB_RS22505 [MAB_4443] or MAB_RS07795 [MAB_1512] | -
(3R)-3-Hydroxybutanoyl-[acyl-carrier-protein] hydro-lyase | H2O + trans-Oct-2-enoyl-[acp] <-> (3R)-3-Hydroxyoctanoyl-[acyl-carrier protein] | intracellular | 2.3.1.85, 2.3.1.86, 4.2.1.58, 4.2.1.59, 4.2.1.61 | MAB_RS07795 [MAB_1512] | -
(3R)-3-Hydroxyhexanoyl-[acyl-carrier-protein]:NADP+ oxidoreductase | H(+) + 3-Oxohexanoyl-[acp] + NADPH <-> (R)-3-Hydroxyhexanoyl-[acp] + NADP(+) | intracellular | 1.1.1.100, 2.3.1.85, 2.3.1.86 | ipdF [MAB_0598] or fabG [MAB_0952] or MAB_RS10400 [MAB_2032] or MAB_RS21070 [MAB_4156c] or MAB_RS22505 [MAB_4443] or MAB_RS07795 [MAB_1512] | -
(3R)-3-Hydroxybutanoyl-[acyl-carrier-protein] hydro-lyase | H2O + trans-Hex-2-enoyl-[acp] <-> (R)-3-Hydroxyhexanoyl-[acp] | intracellular | 2.3.1.85, 2.3.1.86, 4.2.1.58, 4.2.1.59 | MAB_RS07795 [MAB_1512] | -
(3R)-3-Hydroxybutanoyl-[acyl-carrier protein]:NADP+ oxidoreductase | H(+) + acetoacetyl-[acyl-carrier protein] + NADPH <-> NADP(+) + (3R)-3-Hydroxybutanoyl-[acyl-carrier protein] | intracellular | 1.1.1.100, 2.3.1.85, 2.3.1.86 | ipdF [MAB_0598] or fabG [MAB_0952] or MAB_RS10400 [MAB_2032] or MAB_RS21070 [MAB_4156c] or MAB_RS22505 [MAB_4443] or MAB_RS07795 [MAB_1512] | -
(3R)-3-Hydroxybutanoyl-[acyl-carrier-protein] hydro-lyase | H2O + But-2-enoyl-[acyl-carrier protein] <-> (3R)-3-Hydroxybutanoyl-[acyl-carrier protein] | intracellular | 4.2.1.58, 4.2.1.59 | MAB_RS07795 [MAB_1512] | -
Hexadecanoyl-[acyl-carrier protein:malonyl-CoA C-acyltransferase(decarboxylating, oxoacyl- and enoyl-reducing and thioester-hydrolysing) | H(+) + trans-Hexadec-2-enoyl-[acp] + NADPH <-> NADP(+) + palmitoyl-[acyl-carrier protein] | intracellular | 1.3.1.10, 2.3.1.85 | MAB_RS07795 [MAB_1512] or MAB_RS20290 [MAB_4001c] | -
Oleoyl-[acyl-carrier protein] hydrolase | H2O + palmitoyl-[acyl-carrier protein] <-> H(+) + palmitate + holo-[acyl-carrier protein] | intracellular | 2.3.1.85, 3.1.2.14 | MAB_RS07795 [MAB_1512] | -
Octanoyl-[acyl-carrier protein]:malonyl-[acyl-carrier-protein] C-acyltransferase (decarboxylating) | CO(2) + 3-Oxodecanoyl-[acp] + holo-[acyl-carrier protein] <-> carboxyacetyl-[acyl-carrier protein] + octanoyl-[acyl-carrier protein] | intracellular | 2.3.1.179, 2.3.1.180, 2.3.1.41, 2.3.1.85, 2.3.1.86 | MAB_RS10380 [MAB_2028] or MAB_RS10390 [MAB_2030] or MAB_RS07795 [MAB_1512] | -
hexanoyl-[acyl-carrier protein]:malonyl-[acyl-carrier-protein] C-acyltransferase (decarboxylating) | CO(2) + 3-Oxooctanoyl-[acp] + holo-[acyl-carrier protein] <-> carboxyacetyl-[acyl-carrier protein] + Hexanoyl-[acp] | intracellular | 2.3.1.179, 2.3.1.180, 2.3.1.41, 2.3.1.85, 2.3.1.86 | MAB_RS10380 [MAB_2028] or MAB_RS10390 [MAB_2030] or MAB_RS07795 [MAB_1512] | -
Hexanoyl-[acyl-carrier protein]:malonyl-CoA C-acyltransferase(decarboxylating, oxoacyl- and enoyl-reducing) | H(+) + NADH(2-) + trans-Hex-2-enoyl-[acp] <-> Hexanoyl-[acp] + NAD(+) | intracellular | 1.3.1.9, 2.3.1.86 | MAB_RS20290 [MAB_4001c] or MAB_RS07795 [MAB_1512] | -
Hexanoyl-[acyl-carrier protein]:oxoacyl- and enoyl-reducing and thioester-hydrolysing) | H(+) + trans-Hex-2-enoyl-[acp] + NADPH <-> Hexanoyl-[acp] + NADP(+) | intracellular | 1.3.1.10, 2.3.1.85 | MAB_RS07795 [MAB_1512] or MAB_RS20290 [MAB_4001c] | -
Tetradecanoyl-[acyl-carrier protein]:malonyl-CoA C-acyltransferase(decarboxylating, oxoacyl- and enoyl-reducing and thioester-hydrolysing) | H(+) + trans-Tetradec-2-enoyl-[acp] + NADPH <-> NADP(+) + myristoyl-[acyl-carrier protein] | intracellular | 1.3.1.10, 2.3.1.85 | MAB_RS07795 [MAB_1512] or MAB_RS20290 [MAB_4001c] | -
Octanoyl-[acyl-carrier protein]:malonyl-CoA C-acyltransferase(decarboxylating, oxoacyl- and enoyl-reducing and thioester-hydrolysing) | H(+) + trans-Oct-2-enoyl-[acp] + NADPH <-> NADP(+) + octanoyl-[acyl-carrier protein] | intracellular | 1.3.1.10, 2.3.1.85 | MAB_RS07795 [MAB_1512] or MAB_RS20290 [MAB_4001c] | -
Butyryl-[acyl-carrier protein]:malonyl-CoA C-acyltransferase(decarboxylating, oxoacyl- and enoyl-reducing and thioester-hydrolysing) | H(+) + But-2-enoyl-[acyl-carrier protein] + NADPH <-> Butyryl-[acp] + NADP(+) | intracellular | 1.3.1.10 | MAB_RS07795 [MAB_1512] or MAB_RS20290 [MAB_4001c] | -
Butyryl-[acyl-carrier protein]:malonyl-CoA C-acyltransferase(decarboxylating, oxoacyl- and enoyl-reducing) | H(+) + NADH(2-) + But-2-enoyl-[acyl-carrier protein] <-> Butyryl-[acp] + NAD(+) | intracellular | 1.3.1.9, 2.3.1.86 | MAB_RS20290 [MAB_4001c] or MAB_RS07795 [MAB_1512] | -
butyryl-[acyl-carrier protein]:malonyl-[acyl-carrier-protein] C-acyltransferase (decarboxylating) | CO(2) + 3-Oxohexanoyl-[acp] + holo-[acyl-carrier protein] <-> carboxyacetyl-[acyl-carrier protein] + Butyryl-[acp] | intracellular | 2.3.1.179, 2.3.1.180, 2.3.1.41, 2.3.1.85, 2.3.1.86 | MAB_RS10380 [MAB_2028] or MAB_RS10390 [MAB_2030] or MAB_RS07795 [MAB_1512] | -
Malonyl-CoA:[acyl-carrier-protein] S-malonyltransferase | CoA + carboxyacetyl-[acyl-carrier protein] <-> malonyl-CoA(5-) + holo-[acyl-carrier protein] | intracellular | 2.3.1.0, 2.3.1.39, 2.3.1.85, 2.3.1.86 | MAB_RS09615 [MAB_1879c] | -
Acetyl-CoA:carbon-dioxide ligase (ADP-forming) | H(+) + malonyl-CoA(5-) + ADP + phosphate <-> acetyl-CoA(4-) + ATP + bicarbonate | intracellular | 6.4.1.2 | MAB_RS18470 [MAB_3643] or MAB_RS22980 [MAB_4539c] | -
Octanoyl-[acyl-carrier protein]:malonyl-CoA C-acyltransferase(decarboxylating, oxoacyl- and enoyl-reducing) | H(+) + NADH(2-) + trans-Oct-2-enoyl-[acp] <-> NAD(+) + octanoyl-[acyl-carrier protein] | intracellular | 1.3.1.9, 2.3.1.86 | MAB_RS20290 [MAB_4001c] or MAB_RS07795 [MAB_1512] | -
Palmitate:CoA ligase (AMP-forming) | diphosphate(3-) + AMP + palmitoyl-CoA <-> palmitate + CoA + ATP | intracellular | 6.2.1.12, 6.2.1.3 | MAB_RS10125 [MAB_1978c] or MetaCyc_GJTG_179_MONOMER or MetaCyc_GJTG_292_MONOMER or MetaCyc_GJTG_601_MONOMER or MetaCyc_GJTG_666_MONOMER or MetaCyc_GJTG_939_MONOMER or MetaCyc_GJTG_1142_MONOMER or MetaCyc_GJTG_1177_MONOMER or MetaCyc_GJTG_1336_MONOMER or MetaCyc_GJTG_1346_MONOMER or MetaCyc_GJTG_1496_MONOMER or MetaCyc_GJTG_1703_MONOMER or MetaCyc_GJTG_1876_MONOMER or MetaCyc_GJTG_1927_MONOMER or MetaCyc_GJTG_1989_MONOMER or MetaCyc_GJTG_2073_MONOMER or MetaCyc_GJTG_2090_MONOMER or MetaCyc_GJTG_2361_MONOMER or MetaCyc_GJTG_2553_MONOMER or MetaCyc_GJTG_2623_MONOMER or MetaCyc_GJTG_2978_MONOMER or MetaCyc_GJTG_2979_MONOMER or MetaCyc_GJTG_3383_MONOMER or MetaCyc_GJTG_3451_MONOMER or MetaCyc_GJTG_3506_MONOMER or MetaCyc_GJTG_3596_MONOMER or MetaCyc_GJTG_3644_MONOMER or MetaCyc_GJTG_4075_MONOMER or MetaCyc_GJTG_4179_MONOMER or MetaCyc_GJTG_4182_MONOMER or MetaCyc_GJTG_4359_MONOMER or MetaCyc_GJTG_4380_MONOMER or MetaCyc_GJTG_4471_MONOMER or MetaCyc_GJTG_4575_MONOMER or MetaCyc_GJTG_4585_MONOMER or MetaCyc_GJTG_4642_MONOMER or MetaCyc_GJTG_4729_MONOMER | -

Subsystem: Fatty acid biosynthesis